One subsystem of Path2Models BMID000000141300, a genome-scale metabolic model of Cronobacter sakazakii (strain ATCC BAA-894): 8 reactions and 11 genes.
The model assigns no subsystems; reactions are grouped by the KEGG pathway of their KEGG reaction, so a group may be only a fragment of its pathway. Arrows are two-way because the pipeline did not curate directions.

reaction | equation | compartment | EC | gene rule | PMID
(S)-3-Hydroxybutanoyl-CoA hydro-lyase | H2O + crotonoyl-CoA(4-) <=> (S)-3-hydroxybutanoyl-CoA(4-) | intracellular | 4.2.1.-, 4.2.1.116, 4.2.1.17, 4.2.1.55 | ESA_00882 or ESA_03714 or MetaCyc_GJ80_1582_MONOMER | -
(S)-3-Hydroxybutanoyl-CoA:NADP+ oxidoreductase | H(+) + acetoacetyl-CoA(4-) + NADPH <=> (S)-3-hydroxybutanoyl-CoA(4-) + NADP(+) | intracellular | 1.1.1.157, 1.1.1.35 | ESA_00882 or ESA_03714 | -
Acetyl-CoA:acetyl-CoA C-acetyltransferase | CoA + acetoacetyl-CoA(4-) <=> 2 acetyl-CoA(4-) | intracellular | 2.3.1.16, 2.3.1.9 | ESA_00447 | -
Succinyl-CoA:acetyl-CoA C-acyltransferase | CoA + 3-oxoadipyl-CoA(5-) <=> acetyl-CoA(4-) + succinyl-CoA(5-) | intracellular | 2.3.1.-, 2.3.1.16, 2.3.1.174 | ESA_00881 or ESA_03715 | -
acetaldehyde:NAD+ oxidoreductase (CoA-acetylating) | H(+) + NADH(2-) + acetyl-CoA(4-) <=> CoA + acetaldehyde + NAD(+) | intracellular | 1.2.1.10 | ESA_01539 or MetaCyc_GJ80_1698_MONOMER | -
4-Carboxymuconolactone carboxy-lyase | H(+) + 2-(carboxylatomethyl)-5-oxo-2,5-dihydro-2-furoate(2-) <=> CO(2) + 5-oxo-4,5-dihydro-2-furylacetate | intracellular | 4.1.1.44 | ESA_00713 | -
benzoate:CoA ligase (AMP-forming) | diphosphate(3-) + AMP + benzoyl-CoA <=> CoA + benzoate + ATP | intracellular | 6.2.1.25 | MetaCyc_GJ80_1450_MONOMER | -
R03966 | (3E)-2-oxohex-3-enedioate <=> (3E)-2-oxohex-3-enedioate | intracellular | 5.3.2.-, 5.3.2.6 | ESA_01873 | -

Genes: ESA_00882, ESA_03714, MetaCyc_GJ80_1582_MONOMER, ESA_00447, ESA_00713, ESA_00881, ESA_03715, ESA_01873, ESA_01539, MetaCyc_GJ80_1698_MONOMER, MetaCyc_GJ80_1450_MONOMER

Subsystem: Benzoate degradation